Cardiolipin Biosynthesis CL(i-15:0/18:0/i-22:0/25:0) (PW326508)

Organism: Mus musculus
Category: Metabolic
Propagated by homology from PW242235

Reactions among these elements
1. Dihydroxyacetone phosphate + NADH => Glycerol 3-phosphate + NAD; enzyme: Glycerol-3-phosphate dehydrogenase [NAD(+)], cytoplasmic (Gpd1)
2. Isopentadecanoyl-CoA + Glycerol 3-phosphate => Coenzyme A + LysoPA(i-15:0/0:0); enzyme: Glycerol-3-phosphate acyltransferase

Proteins
Glycerol-3-phosphate dehydrogenase [NAD(+)], cytoplasmic (Gpd1, P13707); Glycerol-3-phosphate dehydrogenase [NAD(+)], cytoplasmic (Gpd1, Q5DTS5); 1-Acyl-sn-glycerol-3-phosphate acyltransferase epsilon (Agpat5, Q9D1E8); 1-acyl-sn-glycerol-3-phosphate acyltransferase epsilon (Agpat5, Q8CGN6); Phosphatidate cytidylyltransferase 2 (Cds2, Q99L43); Phosphatidate cytidylyltransferase 2 (Cds2, Q6NSU1); CDP-diacylglycerol--glycerol-3-phosphate 3-phosphatidyltransferase, mitochondrial (Pgs1, Q8BHF7); CDP-diacylglycerol--glycerol-3-phosphate 3-phosphatidyltransferase, mitochondrial (Pgs1, Q8R4R7); Phosphatidylglycerophosphatase and protein-tyrosine phosphatase 1 (Ptpmt1, Q66GT5); Phosphatidylglycerophosphatase and protein-tyrosine phosphatase 1 (Ptpmt1, Q9D622); Glycerol-3-phosphate acyltransferase; Cardiolipin synthase

Genes in the diagram
Gpam, Crls1

Metabolites
Coenzyme A; Cytidine monophosphate; Cytidine triphosphate; Dihydroxyacetone phosphate; Glycerol 3-phosphate; Hydrogen Ion; Isopentadecanoyl-CoA; LysoPA(i-15:0/0:0); NAD; NADH; PA(i-15:0/18:0); PG(16:0/16:0); Phosphate; Pyrophosphate; Stearoyl-CoA; Water

Summary
Cardiolipin (CL) is an important component of the inner mitochondrial membrane where it constitutes about 20% of the total lipid composition. It is essential for the optimal function of numerous enzymes that are involved in mitochondrial energy metabolism (Wikipedia). Cardiolipin biosynthesis occurs mainly in the mitochondria, but there also exists an alternative synthesis route for CDP-diacylglycerol that takes place in the endoplasmic reticulum. This second route may supplement this pathway. All membrane-localized enzymes are coloured dark green in the image. First, dihydroxyacetone phosphate (or glycerone phosphate) from glycolysis is used by the cytosolic enzyme glycerol-3-phosphate dehydrogenase [NAD(+)] to synthesize sn-glycerol 3-phosphate. Second, the mitochondrial outer membrane enzyme glycerol-3-phosphate acyltransferase esterifies an acyl-group to the sn-1 position of sn-glycerol 3-phosphate to form 1-acyl-sn-glycerol 3-phosphate (lysophosphatidic acid or LPA). Third, the enzyme 1-acyl-sn-glycerol-3-phosphate acyltransferase converts LPA into phosphatidic acid (PA or 1,2-diacyl-sn-glycerol 3-phosphate) by esterifying an acyl-group to the sn-2 position of the glycerol backbone. PA is then transferred to the inner mitochondrial membrane to continue cardiolipin synthesis. Fourth, magnesium-dependent phosphatidate cytidylyltransferase catalyzes the conversion of PA into CDP-diacylglycerol. Fifth, CDP-diacylglycerol--glycerol-3-phosphate 3-phosphatidyltransferase synthesizes phosphatidylglycerophosphate (PGP). Sixth, phosphatidylglycerophosphatase and protein-tyrosine phosphatase dephosphorylates PGP to form phosphatidylglycerol (PG). Last, cardiolipin synthase catalyzes the synthesis of cardiolipin by transferring a phosphatidyl group from a second CDP-diacylglycerol to PG. It requires a divalent metal cation cofactor.